adenosine deoxyribonucleotides de novo biosynthesis II in an organism or community that the file does not name
Subsystem of R_bromii_L263 (cumbof/muODE), a genome-scale metabolic model of an organism or community that the file does not name. It holds 16 reactions and 2 genes.

reaction | equation | compartment | EC | gene rule | PMID
ATP:2'-deoxy-5-hydroxymethylcytidine-5'-diphosphate phosphotransferase | ATP + 2'-Deoxy-5-hydroxymethylcytidine-5'-diphosphate ⇌ ADP + 2'-Deoxy-5-hydroxymethylcytidine-5'-triphosphate | cytosol | 2.7.4.6 | NZ_DS480326_1_98 | -
ATP:UDP phosphotransferase | ATP + UDP ⇌ ADP + UTP | cytosol | 2.7.4.6 | NZ_DS480326_1_98 | -
Anaerobic Uridine desoxribonucleotide-triphosphate reductase | H+ + UTP + Formate → H2O + CO2 + dUTP | cytosol | 1.1.98.6 | NZ_DS480312_1_255 | -
ATP:dUDP phosphotransferase | ATP + dUDP ⇌ ADP + dUTP | cytosol | 2.7.4.6 | NZ_DS480326_1_98 | -
ATP:GDP phosphotransferase | ATP + GDP ⇌ ADP + GTP | cytosol | 2.7.4.6 | NZ_DS480326_1_98 | -
ATP:nucleoside-diphosphate phosphotransferase | ATP + NDP ⇌ ADP + NTP | cytosol | 2.7.4.6 | NZ_DS480326_1_98 | -
ATP:CDP phosphotransferase | ATP + CDP ⇌ ADP + CTP | cytosol | 2.7.4.6 | NZ_DS480326_1_98 | -
Anaerobic Cytosine desoxribonucleotide-triphosphate reductase | H+ + Formate + CTP → H2O + CO2 + dCTP | cytosol | 1.1.98.6 | NZ_DS480312_1_255 | -
ATP:dCDP phosphotransferase | ATP + dCDP ⇌ ADP + dCTP | cytosol | 2.7.4.6 | NZ_DS480326_1_98 | -
ATP:IDP phosphotransferase | ATP + IDP ⇌ ADP + ITP | cytosol | 2.7.4.6 | NZ_DS480326_1_98 | -
ATP:dADP phosphotransferase | ATP + dADP ⇌ ADP + dATP | cytosol | 2.7.4.6 | NZ_DS480326_1_98 | -
ATP:dGDP phosphotransferase | ATP + dGDP ⇌ ADP + dGTP | cytosol | 2.7.4.6 | NZ_DS480326_1_98 | -
ATP:dTDP phosphotransferase | ATP + dTDP ⇌ ADP + TTP | cytosol | 2.7.4.6 | NZ_DS480326_1_98 | -
ATP:dIDP phosphotransferase | ATP + dIDP ⇌ ADP + dITP | cytosol | 2.7.4.6 | NZ_DS480326_1_98 | -
Anaerobic Adenosine desoxribonucleotide-triphosphate reductase | H+ + ATP + Formate → H2O + CO2 + dATP | cytosol | 1.1.98.6 | NZ_DS480312_1_255 | -
Anaerobic Guanine desoxribonucleotide-triphosphate reductase | H+ + Formate + GTP → H2O + CO2 + dGTP | cytosol | 1.1.98.6 | NZ_DS480312_1_255 | -

Genes: NZ_DS480326_1_98, NZ_DS480312_1_255